# Carbon metabolism - Rhodopseudomonas palustris CGA009
KEGG pathway rpa01200
Organism: Rhodopseudomonas palustris CGA009 (Prokaryotes > Bacteria > Alphaproteobacteria > Rhodopseudomonas)
Projected from a reference pathway through KEGG orthologs, so not all of it need apply to this organism.
Class: Pathway map

Carbon metabolism is the most basic aspect of life. This map presents an overall view of central carbon metabolism, where the number of carbons is shown for each compound denoted by a circle, excluding a cofactor (CoA, CoM, THF, or THMPT) that is replaced by an asterisk. The map contains carbon utilization pathways of glycolysis (map00010), pentose phosphate pathway (map00030), and citrate cycle (map00020), and six known carbon fixation pathways (map00710 and map00720) as well as some pathways of methane metabolism (map00680). The six carbon fixation pathways are: (1) reductive pentose phosphate cycle (Calvin cycle) in plants and cyanobacteria that perform oxygenic photosynthesis, (2) reductive citrate cycle in photosynthetic green sulfur bacteria and some chemolithoautotrophs, (3) 3-hydroxypropionate bi-cycle in photosynthetic green nonsulfur bacteria, two variants of 4-hydroxybutyrate pathways in Crenarchaeota called (4) hydroxypropionate-hydroxybutyrate cycle and (5) dicarboxylate-hydroxybutyrate cycle, and (6) reductive acetyl-CoA pathway in methanogenic bacteria.

[Reductive pentose phosphate cycle (Calvin cycle) (module M00165, complete in this genome)]
1) CO2 + D-Ribulose 1,5-bisphosphate => 3-Phospho-D-glycerate. D-Ribulose 1,5-bisphosphate + CO2 + H2O <=> 2 3-Phospho-D-glycerate (R00024, EC 4.1.1.39). Catalysed by ribulose-bisphosphate carboxylase large chain: TX73_001365, TX73_008010, TX73_024100; ribulose-bisphosphate carboxylase small chain: TX73_008015.
2) 3-Phospho-D-glycerate <=> 3-Phospho-D-glyceroyl phosphate. ATP + 3-Phospho-D-glycerate <=> ADP + 3-Phospho-D-glyceroyl phosphate (R01512, EC 2.7.2.3). Catalysed by phosphoglycerate kinase: TX73_004860.
3) 3-Phospho-D-glyceroyl phosphate <=> D-Glyceraldehyde 3-phosphate. D-Glyceraldehyde 3-phosphate + Orthophosphate + NAD+ <=> 3-Phospho-D-glyceroyl phosphate + NADH + H+ (R01061, EC 1.2.1.12). Catalysed by glyceraldehyde 3-phosphate dehydrogenase (phosphorylating): gap (TX73_004865).
4) D-Glyceraldehyde 3-phosphate <=> Glycerone phosphate (R01015, EC 5.3.1.1). Catalysed by triosephosphate isomerase (TIM): tpiA (TX73_014970).
5) D-Glyceraldehyde 3-phosphate + Glycerone phosphate <=> D-Fructose 1,6-bisphosphate. D-Fructose 1,6-bisphosphate <=> Glycerone phosphate + D-Glyceraldehyde 3-phosphate (R01068, EC 4.1.2.13). Catalysed by fructose-bisphosphate aldolase, class I: TX73_004845; fructose-bisphosphate aldolase, class II: fba (TX73_024105).
6) D-Fructose 1,6-bisphosphate => D-Fructose 6-phosphate. D-Fructose 1,6-bisphosphate + H2O <=> D-Fructose 6-phosphate + Orthophosphate (R00762, EC 3.1.3.11). Catalysed by fructose-1,6-bisphosphatase I: TX73_024120; fructose-1,6-bisphosphatase II / sedoheptulose-1,7-bisphosphatase: glpX (TX73_012945).
7) D-Fructose 6-phosphate + D-Glyceraldehyde 3-phosphate <=> D-Erythrose 4-phosphate + D-Xylulose 5-phosphate (R01067, EC 2.2.1.1). Catalysed by transketolase: tkt (TX73_004870), tkt (TX73_024110).
8) D-Erythrose 4-phosphate + Glycerone phosphate => Sedoheptulose 1,7-bisphosphate. Sedoheptulose 1,7-bisphosphate <=> Glycerone phosphate + D-Erythrose 4-phosphate (R01829, EC 4.1.2.13). Catalysed by fructose-bisphosphate aldolase, class I: TX73_004845; fructose-bisphosphate aldolase, class II: fba.
9) From the product of step 7: D-Erythrose 4-phosphate + D-Fructose 6-phosphate <=> Sedoheptulose 7-phosphate + D-Glyceraldehyde 3-phosphate. Sedoheptulose 7-phosphate + D-Glyceraldehyde 3-phosphate <=> D-Erythrose 4-phosphate + D-Fructose 6-phosphate (R08575, EC 2.2.1.2). Catalysed by transaldolase / glucose-6-phosphate isomerase: TX73_018835.
10) From the product of step 8: Sedoheptulose 1,7-bisphosphate => Sedoheptulose 7-phosphate. Sedoheptulose 1,7-bisphosphate + H2O <=> Sedoheptulose 7-phosphate + Orthophosphate (R01845, EC 3.1.3.11, 3.1.3.37). Catalysed by fructose-1,6-bisphosphatase II / sedoheptulose-1,7-bisphosphatase: glpX.
11) Sedoheptulose 7-phosphate + D-Glyceraldehyde 3-phosphate <=> D-Ribose 5-phosphate + D-Xylulose 5-phosphate (R01641, EC 2.2.1.1). Catalysed by transketolase: tkt.
12) D-Ribose 5-phosphate <=> D-Ribulose 5-phosphate (R01056, EC 5.3.1.6). Catalysed by ribose 5-phosphate isomerase A: rpiA (TX73_010210).
13) From the product of step 11: D-Xylulose 5-phosphate <=> D-Ribulose 5-phosphate. D-Ribulose 5-phosphate <=> D-Xylulose 5-phosphate (R01529, EC 5.1.3.1). Catalysed by ribulose-phosphate 3-epimerase: rpe (TX73_019755).
14) D-Ribulose 5-phosphate => D-Ribulose 1,5-bisphosphate. ATP + D-Ribulose 5-phosphate <=> ADP + D-Ribulose 1,5-bisphosphate (R01523, EC 2.7.1.19). Catalysed by phosphoribulokinase: TX73_024115.

[Pentose phosphate pathway (Pentose phosphate cycle) (module M00004, complete in this genome)]
1) beta-D-Glucose 6-phosphate => D-Glucono-1,5-lactone 6-phosphate. beta-D-Glucose 6-phosphate + NADP+ <=> D-Glucono-1,5-lactone 6-phosphate + NADPH + H+ (R02736, EC 1.1.1.363, 1.1.1.49). Catalysed by glucose-6-phosphate 1-dehydrogenase: zwf (TX73_018845). Alternatively: beta-D-Glucose 6-phosphate + NAD+ <=> D-Glucono-1,5-lactone 6-phosphate + NADH + H+ (R10907, EC 1.1.1.363). Catalysed by glucose-6-phosphate 1-dehydrogenase: zwf.
2) D-Glucono-1,5-lactone 6-phosphate => 6-Phospho-D-gluconate. D-Glucono-1,5-lactone 6-phosphate + H2O <=> 6-Phospho-D-gluconate (R02035, EC 3.1.1.31). Catalysed by 6-phosphogluconolactonase: pgl (TX73_018850).
3) 6-Phospho-D-gluconate => D-Ribulose 5-phosphate. 6-Phospho-D-gluconate + NADP+ <=> D-Ribulose 5-phosphate + CO2 + NADPH + H+ (R01528, EC 1.1.1.44). Catalysed by 6-phosphogluconate dehydrogenase: gnd (TX73_018840). Alternatively: 6-Phospho-D-gluconate + NAD+ <=> D-Ribulose 5-phosphate + CO2 + NADH + H+ (R10221, EC 1.1.1.343). Catalysed by 6-phosphogluconate dehydrogenase: gnd.
4) D-Ribulose 5-phosphate <=> D-Xylulose 5-phosphate. Reaction R01529 (rpe), as in step 13 of module M00165.
5) From the product of step 3: D-Ribulose 5-phosphate <=> D-Ribose 5-phosphate. Reaction R01056 (rpiA), as in step 12 of module M00165.
6) D-Ribose 5-phosphate + D-Xylulose 5-phosphate <=> Sedoheptulose 7-phosphate + D-Glyceraldehyde 3-phosphate. Reaction R01641 (tkt), as in step 11 of module M00165.
7) Sedoheptulose 7-phosphate + D-Glyceraldehyde 3-phosphate <=> D-Erythrose 4-phosphate + D-Fructose 6-phosphate. Reaction R08575 (TX73_018835), as in step 9 of module M00165.
8) D-Erythrose 4-phosphate + D-Xylulose 5-phosphate <=> D-Fructose 6-phosphate + D-Glyceraldehyde 3-phosphate. Reaction R01067 (tkt), as in step 7 of module M00165.
9) D-Fructose 6-phosphate <=> alpha-D-Glucose 6-phosphate. alpha-D-Glucose 6-phosphate <=> D-Fructose 6-phosphate (R13199, EC 5.3.1.9). Catalysed by transaldolase / glucose-6-phosphate isomerase: TX73_018835.
10) alpha-D-Glucose 6-phosphate <=> beta-D-Glucose 6-phosphate (R02739, EC 5.3.1.9). Catalysed by transaldolase / glucose-6-phosphate isomerase: TX73_018835.

[Citrate cycle (TCA cycle, Krebs cycle) (module M00009, complete in this genome)]
1) Acetyl-CoA + Oxaloacetate <=> Citrate. Citrate + CoA <=> Acetyl-CoA + H2O + Oxaloacetate (R00351, EC 2.3.3.1). Catalysed by citrate synthase: gltA (TX73_015065).
2) Citrate => Isocitrate. Citrate <=> cis-Aconitate + H2O (R01325, EC 4.2.1.3). Catalysed by aconitate hydratase: acnA (TX73_001045). Then: Isocitrate <=> cis-Aconitate + H2O (R01900, EC 4.2.1.3). Catalysed by aconitate hydratase: acnA. Alternatively: Citrate <=> Isocitrate (R01324, EC 4.2.1.3). Catalysed by aconitate hydratase: acnA.
3) Isocitrate => 2-Oxoglutarate. Isocitrate + NADP+ <=> Oxalosuccinate + NADPH + H+ (R01899, EC 1.1.1.42). Catalysed by isocitrate dehydrogenase: TX73_019855. Then: Oxalosuccinate <=> 2-Oxoglutarate + CO2 (R00268, EC 1.1.1.42). Catalysed by isocitrate dehydrogenase: TX73_019855. Alternatively: Isocitrate + NADP+ <=> 2-Oxoglutarate + CO2 + NADPH + H+ (R00267, EC 1.1.1.42). Catalysed by isocitrate dehydrogenase: TX73_019855.
4) 2-Oxoglutarate + Enzyme N6-(lipoyl)lysine => [Dihydrolipoyllysine-residue succinyltransferase] S-succinyldihydrolipoyllysine. 2-Oxoglutarate + Thiamin diphosphate <=> 3-Carboxy-1-hydroxypropyl-ThPP + CO2 (R00621, EC 1.2.4.2). Catalysed by 2-oxoglutarate dehydrogenase E1 component: TX73_000980. Then: 3-Carboxy-1-hydroxypropyl-ThPP + Enzyme N6-(lipoyl)lysine <=> [Dihydrolipoyllysine-residue succinyltransferase] S-succinyldihydrolipoyllysine + Thiamin diphosphate (R03316, EC 1.2.4.2). Catalysed by 2-oxoglutarate dehydrogenase E1 component: TX73_000980. Alternatively: 2-Oxoglutarate + Enzyme N6-(lipoyl)lysine <=> [Dihydrolipoyllysine-residue succinyltransferase] S-succinyldihydrolipoyllysine + CO2 (R01700, EC 1.2.4.2). Catalysed by 2-oxoglutarate dehydrogenase E1 component: TX73_000980.
5) [Dihydrolipoyllysine-residue succinyltransferase] S-succinyldihydrolipoyllysine => Succinyl-CoA + Enzyme N6-(dihydrolipoyl)lysine. Succinyl-CoA + Enzyme N6-(dihydrolipoyl)lysine <=> CoA + [Dihydrolipoyllysine-residue succinyltransferase] S-succinyldihydrolipoyllysine (R02570, EC 2.3.1.61). Catalysed by 2-oxoglutarate dehydrogenase E2 component (dihydrolipoamide succinyltransferase): odhB (TX73_000975).
6) Enzyme N6-(dihydrolipoyl)lysine => Enzyme N6-(lipoyl)lysine. Enzyme N6-(dihydrolipoyl)lysine + NAD+ <=> Enzyme N6-(lipoyl)lysine + NADH + H+ (R07618, EC 1.8.1.4). Catalysed by dihydrolipoyl dehydrogenase: lpdA (TX73_000960), lpdA (TX73_014835).
Alternative to steps 4-5: 2-Oxoglutarate <=> Succinyl-CoA. 2 Reduced ferredoxin + Succinyl-CoA + CO2 + 2 H+ <=> 2 Oxidized ferredoxin + 2-Oxoglutarate + CoA (R01197, EC 1.2.7.11, 1.2.7.3). Catalysed by 2-oxoglutarate/2-oxoacid ferredoxin oxidoreductase subunit alpha: TX73_006295; 2-oxoglutarate/2-oxoacid ferredoxin oxidoreductase subunit beta: TX73_006300; 2-oxoglutarate ferredoxin oxidoreductase subunit gamma: TX73_006305.
7) Succinyl-CoA <=> Succinate. ATP + Succinate + CoA <=> ADP + Orthophosphate + Succinyl-CoA (R00405, EC 6.2.1.5). Catalysed by succinyl-CoA synthetase alpha subunit: sucD (TX73_000985); succinyl-CoA synthetase beta subunit: sucC (TX73_000990). Alternatively: Succinyl-CoA + Acetate <=> Acetyl-CoA + Succinate (R10343, EC 2.8.3.18). Catalysed by succinyl-CoA:acetate CoA-transferase: TX73_002780.
8) Succinate <=> Fumarate. Quinone + Succinate <=> Hydroquinone + Fumarate (R02164, EC 1.3.5.1). Catalysed by succinate dehydrogenase flavoprotein subunit: sdhA (TX73_001125); succinate dehydrogenase iron-sulfur subunit: TX73_001120; succinate dehydrogenase cytochrome b subunit: sdhC (TX73_001135); succinate dehydrogenase membrane anchor subunit: sdhD (TX73_001130).
9) Fumarate <=> (S)-Malate. (S)-Malate <=> Fumarate + H2O (R01082, EC 4.2.1.2). Catalysed by fumarate hydratase, class I: TX73_020085; fumarate hydratase, class II: fumC (TX73_006820), fumC (TX73_018130).
10) (S)-Malate => Oxaloacetate. (S)-Malate + NAD+ <=> Oxaloacetate + NADH + H+ (R00342, EC 1.1.1.37). Catalysed by malate dehydrogenase: mdh (TX73_000995). Alternatively: (S)-Malate + Quinone <=> Oxaloacetate + Hydroquinone (R00361, EC 1.1.5.4). Catalysed by malate dehydrogenase (quinone): mqo (TX73_006835).

[Glycolysis, core module involving three-carbon compounds (module M00002, complete in this genome)]
1) Glycerone phosphate <=> D-Glyceraldehyde 3-phosphate. Reaction R01015 (tpiA), as in step 4 of module M00165.
2) D-Glyceraldehyde 3-phosphate <=> 3-Phospho-D-glyceroyl phosphate. Reaction R01061 (gap), as in step 3 of module M00165.
3) 3-Phospho-D-glyceroyl phosphate <=> 3-Phospho-D-glycerate. Reaction R01512 (TX73_004860), as in step 2 of module M00165.
4) 3-Phospho-D-glycerate <=> 2-Phospho-D-glycerate. 2-Phospho-D-glycerate <=> 3-Phospho-D-glycerate (R01518, EC 5.4.2.12). Catalysed by 2,3-bisphosphoglycerate-independent phosphoglycerate mutase: gpmI (TX73_001765).
5) 2-Phospho-D-glycerate <=> Phosphoenolpyruvate. 2-Phospho-D-glycerate <=> Phosphoenolpyruvate + H2O (R00658, EC 4.2.1.11). Catalysed by enolase 1/2/3: eno (TX73_014890).
6) Phosphoenolpyruvate => Pyruvate. ATP + Pyruvate <=> ADP + Phosphoenolpyruvate (R00200, EC 2.7.1.40). Catalysed by pyruvate kinase: TX73_011750, pyk (TX73_021735).

[Glyoxylate cycle (module M00012, complete in this genome)]
1) Acetyl-CoA + Oxaloacetate <=> Citrate. Reaction R00351 (gltA), as in step 1 of module M00009.
2) Citrate => cis-Aconitate. Reaction R01325 (acnA), as in step 2 of module M00009.
3) cis-Aconitate => Isocitrate. Reaction R01900 (acnA), as in step 2 of module M00009.
4) Isocitrate => Glyoxylate. Isocitrate <=> Succinate + Glyoxylate (R00479, EC 4.1.3.1). Catalysed by isocitrate/methylisocitrate lyase: TX73_022775.
5) Acetyl-CoA + Glyoxylate <=> (S)-Malate. (S)-Malate + CoA <=> Acetyl-CoA + H2O + Glyoxylate (R00472, EC 2.3.3.9). Catalysed by malate synthase: TX73_021855.
6) (S)-Malate <=> Oxaloacetate. Reaction R00342 (mdh), as in step 10 of module M00009.

[Glycine cleavage system (module M00621, complete in this genome)]
1) Glycine + Lipoylprotein <=> [Protein]-S8-aminomethyldihydrolipoyllysine + CO2 (R03425, EC 1.4.4.2). Catalysed by glycine cleavage system P protein (glycine dehydrogenase): gcvP (TX73_019935).
2) [Protein]-S8-aminomethyldihydrolipoyllysine + Tetrahydrofolate <=> Dihydrolipoylprotein + 5,10-Methylenetetrahydrofolate + Ammonia (R04125, EC 2.1.2.10). Catalysed by glycine cleavage system T protein (aminomethyltransferase): gcvT (TX73_019925).
3) Dihydrolipoylprotein => Lipoylprotein. Dihydrolipoylprotein + NAD+ <=> Lipoylprotein + NADH + H+ (R03815, EC 1.8.1.4). Catalysed by dihydrolipoyl dehydrogenase: lpdA.
4) From the substrate of step 2: Glycine + Tetrahydrofolate => Ammonia + 5,10-Methylenetetrahydrofolate. Glycine + Tetrahydrofolate + NAD+ <=> 5,10-Methylenetetrahydrofolate + Ammonia + CO2 + NADH + H+ (R01221, EC 1.4.1.27). Catalysed by glycine cleavage system P protein (glycine dehydrogenase): gcvP; dihydrolipoyl dehydrogenase: lpdA; glycine cleavage system T protein (aminomethyltransferase): gcvT; glycine cleavage system H protein: gcvH (TX73_019930).

[Serine biosynthesis, glycerate-3P => serine (module M00020, complete in this genome)]
1) 3-Phospho-D-glycerate => 3-Phosphonooxypyruvate. 3-Phospho-D-glycerate + NAD+ <=> 3-Phosphonooxypyruvate + NADH + H+ (R01513, EC 1.1.1.95). Catalysed by D-3-phosphoglycerate dehydrogenase / 2-oxoglutarate reductase: TX73_008970, TX73_015430, serA (TX73_022325).
2) 3-Phosphonooxypyruvate => O-Phospho-L-serine. O-Phospho-L-serine + 2-Oxoglutarate <=> 3-Phosphonooxypyruvate + L-Glutamate (R04173, EC 2.6.1.52). Catalysed by phosphoserine aminotransferase: TX73_022330.
3) O-Phospho-L-serine => L-Serine. O-Phospho-L-serine + H2O <=> L-Serine + Orthophosphate (R00582, EC 3.1.3.3). Catalysed by phosphoserine phosphatase: serB (TX73_010455).

[Propanoyl-CoA metabolism, propanoyl-CoA => succinyl-CoA (module M00741, complete in this genome)]
1) Propanoyl-CoA => (S)-Methylmalonyl-CoA. ATP + Propanoyl-CoA + HCO3- <=> ADP + Orthophosphate + (S)-Methylmalonyl-CoA (R01859, EC 6.4.1.3). Catalysed by propionyl-CoA carboxylase alpha subunit: TX73_016420; propionyl-CoA carboxylase beta subunit: TX73_016565.
2) (S)-Methylmalonyl-CoA => (R)-Methylmalonyl-CoA. (R)-Methylmalonyl-CoA <=> (S)-Methylmalonyl-CoA (R02765, EC 5.1.99.1). Catalysed by methylmalonyl-CoA/ethylmalonyl-CoA epimerase: mce (TX73_015205).
3) (R)-Methylmalonyl-CoA <=> Succinyl-CoA (R00833, EC 5.4.99.2). Catalysed by methylmalonyl-CoA mutase: scpA (TX73_009435), TX73_009445.

[Pyruvate oxidation, pyruvate => acetyl-CoA (module M00307, complete in this genome)]
1) Pyruvate + Thiamin diphosphate => 2-(alpha-Hydroxyethyl)thiamine diphosphate. Pyruvate + Thiamin diphosphate <=> 2-(alpha-Hydroxyethyl)thiamine diphosphate + CO2 (R00014, EC 1.2.4.1). Catalysed by pyruvate dehydrogenase E1 component subunit alpha: pdhA (TX73_014855); pyruvate dehydrogenase E1 component subunit beta: TX73_014850.
2) 2-(alpha-Hydroxyethyl)thiamine diphosphate + Enzyme N6-(lipoyl)lysine <=> [Dihydrolipoyllysine-residue acetyltransferase] S-acetyldihydrolipoyllysine + Thiamin diphosphate (R03270, EC 1.2.4.1). Catalysed by pyruvate dehydrogenase E1 component subunit alpha: pdhA; pyruvate dehydrogenase E1 component subunit beta: TX73_014850.
3) [Dihydrolipoyllysine-residue acetyltransferase] S-acetyldihydrolipoyllysine => Acetyl-CoA + Enzyme N6-(dihydrolipoyl)lysine. Acetyl-CoA + Enzyme N6-(dihydrolipoyl)lysine <=> CoA + [Dihydrolipoyllysine-residue acetyltransferase] S-acetyldihydrolipoyllysine (R02569, EC 2.3.1.12). Catalysed by pyruvate dehydrogenase E2 component (dihydrolipoyllysine-residue acetyltransferase): TX73_014840.
Alternative to steps 1-3: Pyruvate => Acetyl-CoA. Pyruvate + CoA + NAD+ <=> Acetyl-CoA + CO2 + NADH + H+ (R00209, EC 1.2.1.104). Catalysed by pyruvate dehydrogenase E1 component subunit alpha: pdhA; pyruvate dehydrogenase E1 component subunit beta: TX73_014850; dihydrolipoyl dehydrogenase: lpdA; pyruvate dehydrogenase E2 component (dihydrolipoyllysine-residue acetyltransferase): TX73_014840. Alternatively: 2 Reduced ferredoxin + Acetyl-CoA + CO2 + 2 H+ <=> 2 Oxidized ferredoxin + Pyruvate + CoA (R01196, EC 1.2.7.1, 1.2.7.11). Catalysed by 2-oxoglutarate/2-oxoacid ferredoxin oxidoreductase subunit alpha: TX73_006295; 2-oxoglutarate/2-oxoacid ferredoxin oxidoreductase subunit beta: TX73_006300; pyruvate-ferredoxin/flavodoxin oxidoreductase: TX73_024525. Alternatively: Pyruvate + CoA + Oxidized flavodoxin <=> Acetyl-CoA + CO2 + Reduced flavodoxin (R10866, EC 1.2.8.1). Catalysed by pyruvate-ferredoxin/flavodoxin oxidoreductase: TX73_024525.
4) Enzyme N6-(dihydrolipoyl)lysine => Enzyme N6-(lipoyl)lysine. Reaction R07618 (lpdA), as in step 6 of module M00009.

[Cysteine biosynthesis, serine => cysteine (module M00021, complete in this genome)]
1) L-Serine => O-Acetyl-L-serine. L-Serine + Acetyl-CoA <=> O-Acetyl-L-serine + CoA (R00586, EC 2.3.1.30). Catalysed by serine O-acetyltransferase: TX73_007315, cysE (TX73_017735).
2) O-Acetyl-L-serine + Hydrogen sulfide => L-Cysteine. O-Acetyl-L-serine + Hydrogen sulfide <=> L-Cysteine + Acetate (R00897, EC 2.5.1.47). Catalysed by cysteine synthase: cysK (TX73_002885), TX73_013280.

[Phosphate acetyltransferase-acetate kinase pathway, acetyl-CoA => acetate (module M00579, complete in this genome)]
1) Acetyl-CoA <=> Acetyl phosphate. Acetyl-CoA + Orthophosphate <=> CoA + Acetyl phosphate (R00230, EC 2.3.1.8). Catalysed by phosphate acetyltransferase: TX73_023725.
2) Acetyl phosphate <=> Acetate. ATP + Acetate <=> ADP + Acetyl phosphate (R00315, EC 2.7.2.1). Catalysed by acetate kinase: TX73_023720.

[CAM (Crassulacean acid metabolism), light (module M00169, complete in this genome)]
1) (S)-Malate <=> Pyruvate + CO2. (S)-Malate + NADP+ <=> Pyruvate + CO2 + NADPH + H+ (R00216, EC 1.1.1.40). Catalysed by malate dehydrogenase (oxaloacetate-decarboxylating)(NADP+): TX73_015740.
2) Pyruvate => Phosphoenolpyruvate. ATP + Pyruvate + Orthophosphate <=> AMP + Phosphoenolpyruvate + Diphosphate (R00206, EC 2.7.9.1). Catalysed by pyruvate, orthophosphate dikinase: ppdK (TX73_005400).

[Photorespiration (module M00532, partly present)]
1) D-Ribulose 1,5-bisphosphate => 2-Phosphoglycolate + 3-Phospho-D-glycerate. D-Ribulose 1,5-bisphosphate + Oxygen <=> 3-Phospho-D-glycerate + 2-Phosphoglycolate (R03140, EC 4.1.1.39). Catalysed by ribulose-bisphosphate carboxylase large chain: TX73_001365, TX73_008010, TX73_024100; ribulose-bisphosphate carboxylase small chain: TX73_008015.
2) 2-Phosphoglycolate => Glycolate. Reaction R01334. No gene is listed for this step.
3) Glycolate + Oxygen => Glyoxylate + Hydrogen peroxide. Reaction R00475. No gene is listed for this step.
4) Hydrogen peroxide => Oxygen. 2 Hydrogen peroxide <=> Oxygen + 2 H2O (R00009, EC 1.11.1.6). Catalysed by catalase: TX73_017115.
5) From the product of step 3: Glyoxylate + L-Glutamate => 2-Oxoglutarate + Glycine. Glycine + 2-Oxoglutarate <=> Glyoxylate + L-Glutamate (R00372, EC 2.6.1.44). Catalysed by alanine-glyoxylate transaminase / serine-glyoxylate transaminase / serine-pyruvate transaminase: TX73_004070.
Alternative to step 5: Glyoxylate => Glycine. L-Alanine + Glyoxylate <=> Pyruvate + Glycine (R00369, EC 2.6.1.44). Catalysed by alanine-glyoxylate transaminase / serine-glyoxylate transaminase / serine-pyruvate transaminase: TX73_004070.
6) Glycine => L-Serine. 5,10-Methylenetetrahydrofolate + Glycine + H2O <=> Tetrahydrofolate + L-Serine (R00945, EC 2.1.2.1). Catalysed by glycine hydroxymethyltransferase: TX73_014115, TX73_014480.
7) L-Serine + Glyoxylate <=> Hydroxypyruvate + Glycine (R00588, EC 2.6.1.45). Catalysed by alanine-glyoxylate transaminase / serine-glyoxylate transaminase / serine-pyruvate transaminase: TX73_004070.
8) Hydroxypyruvate => D-Glycerate. Reaction R01388 or R01392. No gene is listed for this step.
9) D-Glycerate => 3-Phospho-D-glycerate. Reaction R01514. No gene is listed for this step.
10) From the product of step 7: Glycine => Ammonia. Reaction R01221 (gcvP, lpdA, gcvT, gcvH), as in step 4 of module M00621.

[Formaldehyde assimilation, serine pathway (module M00346, partly present)]
1) Glycine => L-Serine. Reaction R00945 (TX73_014115, TX73_014480), as in step 6 of module M00532.
2) L-Serine => Hydroxypyruvate. Reaction R00588 (TX73_004070), as in step 7 of module M00532.
3) Hydroxypyruvate => D-Glycerate. Reaction R01388. No gene is listed for this step.
4) D-Glycerate => 2-Phospho-D-glycerate. D-Glycerate + ATP <=> 2-Phospho-D-glycerate + ADP (R08572, EC 2.7.1.165). Catalysed by glycerate 2-kinase: TX73_009245.
5) 2-Phospho-D-glycerate <=> Phosphoenolpyruvate. Reaction R00658 (eno), as in step 5 of module M00002.
6) Phosphoenolpyruvate => Oxaloacetate. Orthophosphate + Oxaloacetate <=> H2O + Phosphoenolpyruvate + CO2 (R00345, EC 4.1.1.31). Catalysed by phosphoenolpyruvate carboxylase: ppc (TX73_009115).
7) Oxaloacetate <=> (S)-Malate. Reaction R00342 (mdh), as in step 10 of module M00009.
8) (S)-Malate => L-Malyl-CoA. Reaction R01256. No gene is listed for this step.
9) L-Malyl-CoA <=> Glyoxylate. Reaction R00473. No gene is listed for this step.
10) Glyoxylate => Glycine. Reaction R00588 (TX73_004070), as in step 7 of module M00532.

[Further reactions]
Acetyl-CoA => Malonyl-CoA. ATP + Acetyl-CoA + HCO3- <=> ADP + Orthophosphate + Malonyl-CoA (R00742, EC 6.4.1.2). Catalysed by acetyl-CoA carboxylase, biotin carboxylase subunit: accC (TX73_012595); acetyl-CoA carboxylase carboxyl transferase subunit alpha: TX73_002635; acetyl-CoA carboxylase carboxyl transferase subunit beta: accD (TX73_000370); acetyl-CoA carboxylase biotin carboxyl carrier protein: accB (TX73_012600).
3-Hydroxypropionyl-CoA => Propenoyl-CoA. 3-Hydroxypropionyl-CoA <=> Propenoyl-CoA + H2O (R03045, EC 4.2.1.17). Catalysed by 3-hydroxyacyl-CoA dehydrogenase / enoyl-CoA hydratase / 3-hydroxybutyryl-CoA epimerase: TX73_004220.
3-Methylfumaryl-CoA => (3S)-Citramalyl-CoA. 3-Methylfumaryl-CoA + H2O <=> (3S)-Citramalyl-CoA (R09282, EC 4.2.1.153). Catalysed by 3-methylfumaryl-CoA hydratase: TX73_008270.
Crotonoyl-CoA <=> (S)-3-Hydroxybutanoyl-CoA. (S)-3-Hydroxybutanoyl-CoA <=> Crotonoyl-CoA + H2O (R03026, EC 4.2.1.17). Catalysed by 3-hydroxyacyl-CoA dehydrogenase / enoyl-CoA hydratase / 3-hydroxybutyryl-CoA epimerase: TX73_004220.
(S)-3-Hydroxybutanoyl-CoA <=> Acetoacetyl-CoA. (S)-3-Hydroxybutanoyl-CoA + NAD+ <=> Acetoacetyl-CoA + NADH + H+ (R01975, EC 1.1.1.35). Catalysed by 3-hydroxyacyl-CoA dehydrogenase / enoyl-CoA hydratase / 3-hydroxybutyryl-CoA epimerase: TX73_004220; 3-hydroxyacyl-CoA dehydrogenase: TX73_019255.
Acetoacetyl-CoA <=> Acetyl-CoA. 2 Acetyl-CoA <=> CoA + Acetoacetyl-CoA (R00238, EC 2.3.1.16, 2.3.1.9). Catalysed by acetyl-CoA C-acetyltransferase: TX73_002750, TX73_004215, TX73_008765, TX73_009030, TX73_011915, TX73_016520, TX73_017940, TX73_019245, TX73_022530.
Acetoacetyl-CoA <=> (R)-3-Hydroxybutanoyl-CoA. (R)-3-Hydroxybutanoyl-CoA + NADP+ <=> Acetoacetyl-CoA + NADPH + H+ (R01977, EC 1.1.1.36). Catalysed by acetoacetyl-CoA reductase: TX73_002755.
(2S)-Ethylmalonyl-CoA <=> (2R)-Ethylmalonyl-CoA (R09979, EC 5.1.99.1). Catalysed by methylmalonyl-CoA/ethylmalonyl-CoA epimerase: mce.
D-Fructose 6-phosphate => D-Fructose 1,6-bisphosphate. ATP + D-Fructose 6-phosphate <=> ADP + D-Fructose 1,6-bisphosphate (R00756, EC 2.7.1.11). Catalysed by 6-phosphofructokinase 2: TX73_001970.
Acetate => Acetyl-CoA. ATP + Acetate + CoA <=> AMP + Diphosphate + Acetyl-CoA (R00235, EC 6.2.1.1). Catalysed by acetyl-CoA synthetase: acs (TX73_001095), TX73_011905, TX73_017830.
CO2 => Formate. Formate + NADP+ <=> CO2 + NADPH + H+ (R00134, EC 1.17.1.10). Catalysed by formate dehydrogenase (NADP+) beta subunit: TX73_000695.
10-Formyltetrahydrofolate => 5,10-Methenyltetrahydrofolate. 5,10-Methenyltetrahydrofolate + H2O <=> 10-Formyltetrahydrofolate + H+ (R01655, EC 3.5.4.9). Catalysed by methylenetetrahydrofolate dehydrogenase (NADP+) / methenyltetrahydrofolate cyclohydrolase: folD (TX73_002145).
5,10-Methenyltetrahydrofolate => 5,10-Methylenetetrahydrofolate. 5,10-Methylenetetrahydrofolate + NADP+ <=> 5,10-Methenyltetrahydrofolate + NADPH (R01220, EC 1.5.1.5). Catalysed by methylenetetrahydrofolate dehydrogenase (NADP+) / methenyltetrahydrofolate cyclohydrolase: folD.
5,10-Methylenetetrahydrofolate => 5-Methyltetrahydrofolate. 5-Methyltetrahydrofolate + NAD+ <=> 5,10-Methylenetetrahydrofolate + NADH + H+ (R07168, EC 1.5.1.54). Catalysed by methylenetetrahydrofolate reductase (NADH): metF (TX73_019175).
Propanoyl-CoA => Propenoyl-CoA. Electron-transferring flavoprotein + Propanoyl-CoA <=> Reduced electron-transferring flavoprotein + Propenoyl-CoA (R04432, EC 1.3.8.1). Catalysed by butyryl-CoA dehydrogenase: TX73_011920.
3-Oxopropanoate => Acetyl-CoA. 3-Oxopropanoate + CoA + NAD+ <=> Acetyl-CoA + CO2 + NADH + H+ (R00705, EC 1.2.1.18, 1.2.1.27). Catalysed by malonate-semialdehyde dehydrogenase (acetylating) / methylmalonate-semialdehyde dehydrogenase: TX73_017860.
3-Oxopropanoate => Acetyl-CoA. 3-Oxopropanoate + CoA + NADP+ <=> Acetyl-CoA + CO2 + NADPH + H+ (R00706, EC 1.2.1.18). Catalysed by malonate-semialdehyde dehydrogenase (acetylating) / methylmalonate-semialdehyde dehydrogenase: TX73_017860.
Oxaloacetate => Phosphoenolpyruvate. ATP + Oxaloacetate <=> ADP + Phosphoenolpyruvate + CO2 (R00341, EC 4.1.1.49). Catalysed by phosphoenolpyruvate carboxykinase (ATP): TX73_001865.
D-Ribose 5-phosphate <=> 5-Phospho-alpha-D-ribose 1-diphosphate. ATP + D-Ribose 5-phosphate <=> AMP + 5-Phospho-alpha-D-ribose 1-diphosphate (R01049, EC 2.7.6.1). Catalysed by ribose-phosphate pyrophosphokinase: TX73_021500, TX73_022610.
(Z)-But-2-ene-1,2,3-tricarboxylate <=> (2S,3R)-3-Hydroxybutane-1,2,3-tricarboxylate. (2S,3R)-3-Hydroxybutane-1,2,3-tricarboxylate <=> (Z)-But-2-ene-1,2,3-tricarboxylate + H2O (R04425, EC 4.2.1.99). Catalysed by aconitate hydratase A / 2-methylisocitrate dehydratase: acnA.
Butanoyl-CoA => Crotonoyl-CoA. Butanoyl-CoA + FAD <=> FADH2 + Crotonoyl-CoA (R01175, EC 1.3.8.1). Catalysed by butyryl-CoA dehydrogenase: TX73_011920.
(S)-3-Hydroxybutanoyl-CoA <=> Acetoacetyl-CoA. (S)-3-Hydroxybutanoyl-CoA + NADP+ <=> Acetoacetyl-CoA + NADPH + H+ (R01976, EC 1.1.1.157). Catalysed by 3-hydroxybutyryl-CoA dehydrogenase: TX73_024670.
2-Oxoglutarate => Succinyl-CoA. 2-Oxoglutarate + CoA + NAD+ <=> Succinyl-CoA + CO2 + NADH + H+ (R08549, EC 1.2.1.105). Catalysed by 2-oxoglutarate dehydrogenase E1 component: TX73_000980; dihydrolipoyl dehydrogenase: lpdA; 2-oxoglutarate dehydrogenase E2 component (dihydrolipoamide succinyltransferase): odhB.
alpha-D-Glucose 6-phosphate <=> beta-D-Fructose 6-phosphate (R02740, EC 5.3.1.9). Catalysed by transaldolase / glucose-6-phosphate isomerase: TX73_018835.
L-Serine => Ammonia + Pyruvate. L-Serine <=> Pyruvate + Ammonia (R00220, EC 4.3.1.19). Catalysed by threonine dehydratase: TX73_020550.
Formate => CO2. Formate + NAD+ <=> H+ + CO2 + NADH (R00519, EC 1.17.1.9). Catalysed by formate dehydrogenase major subunit: fdhF (TX73_003795); formate dehydrogenase iron-sulfur subunit: TX73_003790; formate dehydrogenase subunit delta: TX73_003805; formate dehydrogenase subunit gamma: TX73_003785.
D-Gluconic acid => 6-Phospho-D-gluconate. ATP + D-Gluconic acid <=> ADP + 6-Phospho-D-gluconate (R01737, EC 2.7.1.12). Catalysed by gluconokinase: TX73_018855.
Formaldehyde => Formate. S-(Hydroxymethyl)glutathione + NAD+ <=> S-Formylglutathione + NADH + H+ (R06983, EC 1.1.1.284). Catalysed by S-(hydroxymethyl)glutathione dehydrogenase / alcohol dehydrogenase: TX73_010080.
Formamide => Formate + Ammonia. Formamide + H2O <=> Formate + Ammonia (R00524, EC 3.5.1.49). Catalysed by formamidase: TX73_006445, TX73_009910.
D-Glucono-1,5-lactone => D-Gluconic acid. D-Glucono-1,5-lactone + H2O <=> D-Gluconic acid (R01519, EC 3.1.1.17). Catalysed by gluconolactonase: TX73_018780.

[Other genes on the map]
prpB (TX73_012370): methylisocitrate lyase [K03417; EC 4.1.3.30]

[Modules complete in this genome]
Serine biosynthesis, glycerate-3P => serine (M00020)
Cysteine biosynthesis, serine => cysteine (M00021)
Citrate cycle, first carbon oxidation, oxaloacetate => 2-oxoglutarate (M00010)
Citrate cycle, second carbon oxidation, 2-oxoglutarate => oxaloacetate (M00011)
Glyoxylate cycle (M00012)
Glycolysis, core module involving three-carbon compounds (M00002)
Pentose phosphate pathway (Pentose phosphate cycle) (M00004)
PRPP biosynthesis, ribose-5P => PRPP (M00005)
Pentose phosphate pathway, oxidative phase, glucose-6P => ribulose-5P (M00006)
Pentose phosphate pathway, non-oxidative phase, fructose-6P => ribose-5P (M00007)
Citrate cycle (TCA cycle, Krebs cycle) (M00009)
Propanoyl-CoA metabolism, propanoyl-CoA => succinyl-CoA (M00741)
Glycine cleavage system (M00621)
Phosphate acetyltransferase-acetate kinase pathway, acetyl-CoA => acetate (M00579)
CAM (Crassulacean acid metabolism), dark (M00168)
Pyruvate oxidation, pyruvate => acetyl-CoA (M00307)
Reductive pentose phosphate cycle (Calvin cycle) (M00165)
CAM (Crassulacean acid metabolism), light (M00169)
